1319815.3 (emmamglass/ProbioticsAndWomensHealth): Glycolysis / Gluconeogenesis
Organism: Cetobacterium somerae ATCC BAA-474
27 reactions and 52 genes.
The model file names no subsystems; reactions are grouped by the subsystem or pathway that their identifiers have in BiGG, VMH, KEGG or MetaCyc, so a group may be only a fragment of its pathway.
The model names genes by KEGG entries, such as nap:C3L23_03950. These are probably homologs, not this organism's own genes.

1. Enzyme N6-(Dihydrolipoyl)Lysine:Nad+ Oxidoreductase; Dihydrolipoyl Dehydrogenase, EC 1.8.1.4
   Dihydrolipoamide-E + NAD <-> Enzyme N6-(lipoyl)lysine + NADH + H+  (cytosol)
   Genes: nap:C3L23_03950 or seri:SERIO_v1c03440

2. Protein-N(pai)-phosphohistidine:sugar N(pai)-phosphotransferase, EC 2.7.1.69
   Salicin + Protein N-pros-phosphohistidine <-> Salicin-6P + Protein histidine  (cytosol)
   Genes: fmo:C4N19_08060

3. Salicin 6-phosphate glucohydrolase, EC 3.2.1.86
   Salicin-6P + H2O <-> Saligenin + beta-D-Glucose 6-phosphate  (cytosol)
   Genes: vsh:BSZ05_24835 or bpw:WESB_0465 or str:Sterm_2547

4. Glucokinase, EC 2.7.1.1, 2.7.1.2
   beta-D-Glucose + ATP <-> beta-D-Glucose 6-phosphate + ADP + H+  (cytosol)
   Genes: rhoz:GXP67_30270 or bpw:WESB_1395 or mbf:BHV42_04320 or ful:C4N20_09075 or jag:GJA_2998 or fmo:C4N19_01680 or cbe:Cbei_4565 or nmk:CHR53_03970 or dth:DICTH_1572 or bstg:WT74_04680

5. Arbutin 6-phosphate glucohydrolase, EC 3.2.1.86
   Arbutin-6P + H2O <-> Quinol + beta-D-Glucose 6-phosphate  (cytosol)
   Genes: vsh:BSZ05_24835 or bpw:WESB_0465 or str:Sterm_2547

6. Glucose-6-Phosphate Isomerase, EC 5.1.3.15, 5.3.1.9
   D-glucose-6-phosphate <-> beta-D-Glucose 6-phosphate  (cytosol)
   Genes: fmo:C4N19_02785

7. Glucose-6-Phosphate Isomerase, EC 5.3.1.9
   beta-D-Glucose 6-phosphate <-> D-fructose-6-phosphate  (cytosol)
   Genes: fmo:C4N19_02785

8. Protein-N(pai)-phosphohistidine:sugar N(pai)-phosphotransferase, EC 2.7.1.69
   Protein N-pros-phosphohistidine + ALPHA-D-GLUCOSE <-> Protein histidine + 6-O-phosphonato-alpha-D-glucopyranose  (cytosol)
   Genes: cchv:BTM20_03900 or fmo:C4N19_02515 or fmo:C4N19_08060 or fmo:C4N19_12980 or vta:A2460 or fmo:C4N19_08650 or clap:NCTC11466_03340

9. Protein-N(pai)-phosphohistidine:sugar N(pai)-phosphotransferase, EC 2.7.1.69
   Ursin + Protein N-pros-phosphohistidine <-> Arbutin-6P + Protein histidine  (cytosol)
   Genes: fmo:C4N19_08060

10. ATP:alpha-D-glucose 6-phosphotransferase, EC 2.7.1.1, 2.7.1.2
   ALPHA-D-GLUCOSE + ATP <-> 6-O-phosphonato-alpha-D-glucopyranose + ADP + H+  (cytosol)
   Genes: rhoz:GXP67_30270 or bpw:WESB_1395 or mbf:BHV42_04320 or ful:C4N20_09075 or jag:GJA_2998 or fmo:C4N19_01680 or cbe:Cbei_4565 or nmk:CHR53_03970 or dth:DICTH_1572 or bstg:WT74_04680

11. RXN-6182, EC 5.3.1.9
   6-O-phosphonato-alpha-D-glucopyranose <-> 6-O-phosphonato-beta-D-fructofuranose  (cytosol)
   Genes: fmo:C4N19_02785

12. 6-phosphofructokinase, EC 2.7.1.11
   ATP + 6-O-phosphonato-beta-D-fructofuranose <-> ADP + H+ + 1,6-di-O-phosphonato-beta-D-fructofuranose  (cytosol)
   Genes: fmo:C4N19_05615

13. 1,6-Diphosphofructose aldolase, EC 4.1.2.13
   1,6-di-O-phosphonato-beta-D-fructofuranose <-> Glycerone-phosphate + Glyceraldehyde3-phosphate  (cytosol)
   Genes: fmo:C4N19_11285 or dov:DSCO28_33870 or ful:C4N20_00020 or fmo:C4N19_04460

14. Triosephosphate Isomerase, EC 5.3.1.1
   Glyceraldehyde3-phosphate <-> Glycerone-phosphate  (cytosol)
   Genes: clg:Calag_1167 or ful:C4N20_08670

15. 3-phosphoglyceraldehyde dehydrogenase, EC 1.2.1.12, 1.2.1.59
   NAD + Phosphate + Glyceraldehyde3-phosphate <-> 1,3-Bisphospho-D-glycerate + NADH + H+  (cytosol)
   Genes: ful:C4N20_05685

16. 3-PGK, EC 2.7.2.3
   3-Phosphoglycerate + ATP <-> ADP + 1,3-Bisphospho-D-glycerate  (cytosol)
   Genes: fva:FV113G1_01340

17. D-fructose 1,6-diphosphatase, EC 3.1.3.11
   H2O + 1,6-di-O-phosphonato-beta-D-fructofuranose <-> Phosphate + 6-O-phosphonato-beta-D-fructofuranose  (cytosol)
   Genes: bacc:BRDCF_p2077 or fmo:C4N19_00060

18. Aldose 1-epimerase, EC 5.1.3.3
   D-Glucose <-> beta-D-Glucose  (cytosol)
   Genes: fva:FV113G1_08440 or sze:AW14_10450

19. Phosphoglucomutase, EC 5.4.2.2, 5.4.2.5
   Glucose-1-phosphate <-> D-glucose-6-phosphate  (cytosol)
   Genes: fmo:C4N19_07980 or salx:SALLE_v1c03860

20. 2-Phospho-D-glycerate 2,3-phosphomutase, EC 5.4.2.1, 5.4.2.11, 5.4.2.12
   3-Phosphoglycerate <-> 2-Phospho-D-glycerate  (cytosol)
   Genes: ful:C4N20_08675

21. 14-3-2-protein, EC 4.2.1.11
   2-Phospho-D-glycerate <-> H2O + Phosphoenolpyruvate  (cytosol)
   Genes: fmo:C4N19_01645

22. ATP:pyruvate 2-O-phosphotransferase, EC 2.7.1.40
   ADP + Phosphoenolpyruvate + H+ <-> ATP + Pyruvate  (cytosol)
   Genes: fmo:C4N19_01650

23. pyruvate synthase, EC 1.2.7.-, 1.2.7.1
   CoA + Pyruvate + 2 Oxidizedferredoxin <-> CO2 + Acetyl-CoA + H+ + 2 Reducedferredoxin  (cytosol)
   Genes: ipo:Ilyop_0107 or cdrk:B9W14_09015 or cazo:G3A45_11295 or fmo:C4N19_11605 or ful:C4N20_03940

24. pyruvate dehydrogenase E1 component alpha subunit, EC 1.2.4.1, 2.2.1.6, 4.1.1.1
   Pyruvate + TPP + H+ -> CO2 + 2-Hydroxyethyl-ThPP  (cytosol)
   Genes: ipo:Ilyop_2483 or ipo:Ilyop_2484

25. Alpha-D-Glucose-1-Phosphate Phosphohydrolase, EC 3.1.3.10
   H2O + Glucose-1-phosphate -> Phosphate + ALPHA-D-GLUCOSE  (cytosol)
   Genes: csq:CSCA_5298

26. ALCOHOL-DEHYDROG-RXN, EC 1.1.1.1, 1.1.1.71
   Ethanol + NAD <-> NADH + H+ + Acetaldehyde  (cytosol)
   Genes: ipo:Ilyop_1230 or cazo:G3A45_08695

27. Aldehyde Dehydrogenase, Putative (Aldh), EC 1.2.1.3, 1.2.1.5
   H2O + NAD + Acetaldehyde <-> NADH + Acetate + 2 H+  (cytosol)
   Genes: tme:Tmel_1830